Cardiolipin Biosynthesis CL(20:5(5Z,8Z,11Z,14Z,17Z)/18:0/22:6(4Z,7Z,10Z,13Z,16Z,19Z)/14:0) (SMP0238858)

Organism: Homo sapiens
Category: Metabolite Pathway / Metabolic

Description
Cardiolipin (CL) is an important component of the inner mitochondrial membrane where it constitutes about 20% of the total lipid composition. It is essential for the optimal function of numerous enzymes that are involved in mitochondrial energy metabolism (Wikipedia). Cardiolipin biosynthesis occurs mainly in the mitochondria, but there also exists an alternative synthesis route for CDP-diacylglycerol that takes place in the endoplasmic reticulum. This second route may supplement this pathway. All membrane-localized enzymes are coloured dark green in the image. First, dihydroxyacetone phosphate (or glycerone phosphate) from glycolysis is used by the cytosolic enzyme glycerol-3-phosphate dehydrogenase [NAD(+)] to synthesize sn-glycerol 3-phosphate. Second, the mitochondrial outer membrane enzyme glycerol-3-phosphate acyltransferase esterifies an acyl-group to the sn-1 position of sn-glycerol 3-phosphate to form 1-acyl-sn-glycerol 3-phosphate (lysophosphatidic acid or LPA). Third, the enzyme 1-acyl-sn-glycerol-3-phosphate acyltransferase converts LPA into phosphatidic acid (PA or 1,2-diacyl-sn-glycerol 3-phosphate) by esterifying an acyl-group to the sn-2 position of the glycerol backbone. PA is then transferred to the inner mitochondrial membrane to continue cardiolipin synthesis. Fourth, magnesium-dependent phosphatidate cytidylyltransferase catalyzes the conversion of PA into CDP-diacylglycerol. Fifth, CDP-diacylglycerol--glycerol-3-phosphate 3-phosphatidyltransferase synthesizes phosphatidylglycerophosphate (PGP). Sixth, phosphatidylglycerophosphatase and protein-tyrosine phosphatase dephosphorylates PGP to form phosphatidylglycerol (PG). Last, cardiolipin synthase catalyzes the synthesis of cardiolipin by transferring a phosphatidyl group from a second CDP-diacylglycerol to PG. It requires a divalent metal cation cofactor.

Reactions among these elements
1. Dihydroxyacetone phosphate + NADH => Glycerol 3-phosphate + NAD; catalysed by Glycerol-3-phosphate dehydrogenase [NAD(+)], cytoplasmic (GPD1)
2. Eicosapentaenoyl-CoA + Glycerol 3-phosphate => Coenzyme A + LysoPA(20:5(5Z,8Z,11Z,14Z,17Z)/0:0); catalysed by Glycerol-3-phosphate acyltransferase (GPAM)

Proteins
Glycerol-3-phosphate dehydrogenase [NAD(+)], cytoplasmic (GPD1, P21695); 1-Acyl-sn-glycerol-3-phosphate acyltransferase epsilon (AGPAT5, Q9NUQ2); Phosphatidate cytidylyltransferase 2 (CDS2, O95674); CDP-diacylglycerol--glycerol-3-phosphate 3-phosphatidyltransferase, mitochondrial (PGS1, Q32NB8); Phosphatidylglycerophosphatase and protein-tyrosine phosphatase 1 (PTPMT1, Q8WUK0); Cardiolipin synthase (CRLS1, Q9UJA2); Glycerol-3-phosphate acyltransferase

Genes in the diagram
GPAM

Metabolites
Coenzyme A; Cytidine monophosphate; Cytidine triphosphate; Dihydroxyacetone phosphate; Eicosapentaenoyl-CoA; Glycerol 3-phosphate; Hydrogen Ion; LysoPA(20:5(5Z,8Z,11Z,14Z,17Z)/0:0); NAD; NADH; PA(20:5(5Z,8Z,11Z,14Z,17Z)/18:0); PG(16:0/16:0); Phosphate; Pyrophosphate; Stearoyl-CoA; Water

References
PMID 16678169, PMID 21173190, PMID 22409430, PMID 18238778, PMID 16460752, PMID 24549054, PMID 7772607, PMID 14702039, PMID 17974005